Peptidoglycan biosynthesis in Klebsiella oxytoca
Subsystem of 571.706 (emmamglass/ProbioticsAndWomensHealth), a genome-scale metabolic model of Klebsiella oxytoca. It holds 6 reactions and 12 genes.
The model file names no subsystems; reactions are grouped by the subsystem or pathway that their identifiers have in BiGG, VMH, KEGG or MetaCyc, so a group may be only a fragment of its pathway.
Identifiers like vil:CFK37_19065 are KEGG genes, often of other species, which seem to stand in for this genome's matching genes.

1. Undecaprenyl-diphosphate phosphohydrolase, EC 3.6.1.27
   Bactoprenyl diphosphate + H2O → Undecaprenylphosphate + Phosphate + 2 H+  (cytosol)
   Genes: vil:CFK37_19065 or kox:KOX_15590 or tmai:FVE67_06405 or psed:DM292_00360 or koe:A225_5063

2. Udpmurac(Oyl-L-Ala-D-Gamma-Glu-L-Lys-D-Ala-D-Ala):Undecaprenyl-Phosphate Phospho-N-Acetylmuramoyl-Pentapeptide-Transferase, EC 2.7.8.13
   UDPMurAc(oyl-L-Ala-D-gamma-Glu-L-Lys-D-Ala-D-Ala) + Undecaprenylphosphate ⇌ MurAc(oyl-L-Ala-D-gamma-Glu-L-Lys-D-Ala-D-Ala)-diphospho- undecaprenol + UMP  (cytosol)
   Genes: kox:KOX_10910

3. Udp-N-Acetylmuramoyl-L-Alanyl-Gamma-D-Glutamyl-Meso-2,6-Diaminopimeloyl-D-Alanyl-D-Alanine:Undecaprenyl-Phosphate Phospho-N-Acetylmuramoyl-Pentapeptide-Transferase, EC 2.7.8.13
   Undecaprenylphosphate + UDP-N-acetylmuramoyl-L-alanyl-D-glutamyl-6-carboxy-L-lysyl-D-alanyl- D-alanine ⇌ UMP + Undecaprenyl-diphospho-N-acetylmuramoyl-L-alanyl-D-glutamyl-meso-2-6-diaminopimeloyl-D-alanyl-D-alanine  (cytosol)
   Genes: kox:KOX_10910

4. Udp-N-Acetyl-D-Glucosamine:Undecaprenyl-Diphospho-N-Acetylmuramoyl-L-Alanyl-Gamma-D-Glutamyl-Meso-2,6-Diaminopimeloyl-D-Alanyl-D-Alanine 4-Beta-N-Acetylglucosaminlytransferase, EC 2.4.1.227
   Undecaprenyl-diphospho-N-acetylmuramoyl-L-alanyl-D-glutamyl-meso-2-6-diaminopimeloyl-D-alanyl-D-alanine + UDP-N-acetylglucosamine ⇌ Undecaprenyl-diphospho-N-acetylmuramoyl--N-acetylglucosamine-L-ala-D-glu-meso-2-6-diaminopimeloyl-D-ala-D-ala + UDP  (cytosol)
   Genes: kll:BJF97_05200 or lxy:O159_16300

5. Udp-N-Acetyl-D-Glucosamine:N-Acetyl-Alpha-D-Muramyl(Oyl-L-Ala-Gamma-D-Glu-L-Lys-D-Ala-D-Ala)-Diphosphoundecaprenol 4-Beta-N-Acetylglucosaminlytransferase, EC 2.4.1.227
   MurAc(oyl-L-Ala-D-gamma-Glu-L-Lys-D-Ala-D-Ala)-diphospho- undecaprenol + UDP-N-acetylglucosamine ⇌ Undecaprenyl-diphospho-N-acetylmuramoyl-(N-acetylglucosamine)-L-alanyl-gamma-D-glutamyl-L-lysyl-D-alanyl-D-alanine + UDP  (cytosol)
   Genes: kll:BJF97_05200 or lxy:O159_16300

6. Udp-N-Acetylmuramoyl-L-Alanyl-D-Glutamyl-L-Lysine:Alanyl-D-Alanine Ligase (Adp-Forming), EC 6.3.2.10
   UDP-N-acetylmuramoyl-L-alanyl-D-glutamyl-L-lysine + ATP + Ala-Ala ⇌ UDP-N-acetylmuramoyl-L-alanyl-D-glutamyl-L-lysyl-D-alanyl-D-alanine + ADP + Phosphate + H+  (cytosol)
   Genes: net:Neut_0908 or koe:A225_0890 or halk:CUU95_12670 or hmo:HM1_1592